Folate Metabolism in an organism or community that the file does not name
Subsystem of E. coli iJR904 (bioasp/meneco-pp), a genome-scale metabolic model of an organism or community that the file does not name. It holds 5 reactions.
The model file names no subsystems; reactions are grouped by the subsystem or pathway that their identifiers have in BiGG, VMH, KEGG or MetaCyc, so a group may be only a fragment of its pathway.

1. DHNPA2
   Dihydroneopterin → Glycolaldehyde + 6-hydroxymethyl dihydropterin  (cytosol)

2. Glycolaldehyde dehydrogenase (GCALDD), EC 1.2.1.21
   Glycolaldehyde + H2O + Nicotinamide adenine dinucleotide → 2 H+ + Glycolate C2H3O3 + Nicotinamide adenine dinucleotide - reduced  (cytosol)

3. Methylenetetrahydrofolate dehydrogenase (NADP) (MTHFD), EC 1.5.1.5
   5,10-Methylenetetrahydrofolate + Nicotinamide adenine dinucleotide phosphate ⇌ 5,10-Methenyltetrahydrofolate + H+ + Nicotinamide adenine dinucleotide phosphate - reduced  (cytosol)

4. Methenyltetrahydrofolate cyclohydrolase (MTHFC), EC 1.5.1.15, 3.5.4.9
   H2O + 5,10-Methenyltetrahydrofolate ⇌ 10-Formyltetrahydrofolate  (cytosol)

5. Formyltetrahydrofolate deformylase (FTHFD), EC 3.5.1.10
   10-Formyltetrahydrofolate + H2O → H+ + 5,6,7,8-Tetrahydrofolate + Formate  (cytosol)